One subsystem of AGORA2 Bacillus cereus 03BB102, a genome-scale metabolic model of Bacillus cereus 03BB102, version 2.01: 29 reactions and 40 genes.

1. 4-amino-4-deoxychorismate synthase, EC 2.6.1.85
   chorismate + L-glutamine → 4-amino-4-deoxychorismate + L-glutamate  (cytosol)
   Genes: 572264.4.66_22.peg or 572264.4.67_21.peg

2. 4-aminobenzoate synthase, EC 4.1.3.38
   4-amino-4-deoxychorismate → 4-Aminobenzoate + H+ + Pyruvate  (cytosol)
   Genes: 572264.4.68.peg

3. dihydropteroate synthase, EC 2.5.1.15
   2-Amino-4-hydroxy-6-hydroxymethyl-7,8-dihydropteridine + 4-Aminobenzoate → Dihydropteroate + H2O  (cytosol)
   Genes: (WP_025985130.1 or AS54_RS01565) or WP_000664605.1

4. dihydrofolate synthase, EC 6.3.2.12
   ATP + Dihydropteroate + L-glutamate → ADP + 7,8-Dihydrofolate + H+ + phosphate  (cytosol)
   Genes: 572264.4.4464_11_19.peg

5. dihydrofolate reductase, EC 1.5.1.3
   7,8-Dihydrofolate + NADP+ ⇌ Folate + NADPH  (cytosol)
   Genes: AS54_RS04505 or WP_000637211.1 or AS54_RS12535

6. Dihydrofolate Reductase, EC 1.5.1.3
   7,8-Dihydrofolate + H+ + NADPH ⇌ NADP+ + 5,6,7,8-Tetrahydrofolate  (cytosol)
   Genes: 572264.4.2203_12.peg or 572264.4.587_12.peg or 572264.4.69_16.peg

7. 5-Formyltetrahydrofolate:L-glutamate N-formiminotransferase
   5-formyltetrahydrofolate(2-) + L-glutamate ⇌ H+ + N-Formyl-L-glutamate + 5,6,7,8-Tetrahydrofolate  (cytosol)
   Genes: AS54_RS17315 or AS54_RS20515 or WP_000598790.1

8. TetrahydrofolateL-glutamate gamma-ligase (ADP-forming), EC 6.3.2.17
   ATP + L-glutamate + 5,6,7,8-Tetrahydrofolate → ADP + H+ + phosphate + Tetrahydrofolyl-[Glu](2)  (cytosol)
   Genes: 572264.4.4464_11_19.peg

9. Formate-Tetrahydrofolate Ligase, EC 6.3.2.17
   ATP + Formate + 5,6,7,8-Tetrahydrofolate → 10-Formyltetrahydrofolate + ADP + phosphate  (cytosol)
   Genes: WP_001985392.1 or AS54_RS11905

10. Folylpolyglutamate Synthetase (10Fthf), EC 6.3.2.17
   10-Formyltetrahydrofolate + ATP + 4 L-glutamate → 10-formyltetrahydrofolate-[Glu](5) + ADP + 3 H2O + H+ + phosphate  (cytosol)
   Genes: AS54_RS23510 and AS54_RS23510

11. Methenyltetrahydrofolate Cyclohydrolase, EC 3.5.4.9
   H2O + 5,10-Methenyltetrahydrofolate ⇌ 10-Formyltetrahydrofolate + H+  (cytosol)
   Genes: (WP_001985392.1 or AS54_RS11905) or (AS54_RS22125 and AS54_RS22125)

12. Glutamate formiminotransferase (EC 2.1.2.5) @ Glutamate formyltransferase
   5-Formiminotetrahydrofolate + L-glutamate ⇌ N-Formimidoyl-L-glutamate + H+ + 5,6,7,8-Tetrahydrofolate  (cytosol)
   Genes: AS54_RS20515 or WP_000598790.1 or AS54_RS17315

13. Glycine Cleavage System, EC 2.1.2.10
   Glycine + NAD+ + 5,6,7,8-Tetrahydrofolate → CO2 + 5,10-Methylenetetrahydrofolate + NADH + Ammonium  (cytosol)
   Genes: AS54_RS02955 or WP_000088592.1

14. methylenetetrahydrofolate reductase NADPH2, EC 1.5.1.20
   5-Methyltetrahydrofolate + NADP+ ⇌ 2 H+ + 5,10-Methylenetetrahydrofolate + NADPH  (cytosol)
   Genes: AS54_RS22495

15. Methylenetetrahydrofolate Dehydrogenase (NADP), EC 1.5.1.5
   5,10-Methylenetetrahydrofolate + NADP+ ⇌ 5,10-Methenyltetrahydrofolate + NADPH  (cytosol)
   Genes: AS54_RS22125 and AS54_RS22125

16. aminomethyltransferase
   5-formyltetrahydrofolate(2-) + H+ ⇌ H2O + 5,10-Methenyltetrahydrofolate  (cytosol)
   Genes: AS54_RS02955 or WP_000088592.1

17. rxn03005
   N2-Formyl-N1-(5-phospho-D-ribosyl)glycinamide + 2 H+ + 5,6,7,8-Tetrahydrofolate ⇌ N1-(5-Phospho-D-ribosyl)glycinamide + H2O + 5,10-Methenyltetrahydrofolate  (cytosol)
   Genes: AS54_RS02955 or WP_000088592.1

18. dihydropteroate synthase, EC 2.5.1.15
   2-Amino-4-hydroxy-6-hydroxymethyl-7,8-dihydropteridine diphosphate + 4-Aminobenzoate → Dihydropteroate + Diphosphate  (cytosol)
   Genes: 572264.4.69_16.peg

19. alkaline phosphatase (Dihydroneopterin), EC 3.1.3.1
   7,8-dihydroneopterin 3-triphosphate(4-) + 3 H2O → Dihydroneopterin + 2 H+ + 3 phosphate  (cytosol)
   Genes: WP_001292040.1 or WP_000434866.1 or WP_000435019.1 or WP_000714917.1 or AS54_RS16150 or WP_000454753.1 or WP_000418903.1 or AS54_RS22960

20. dihydroneopterin aldolase, EC 4.1.2.25
   Dihydroneopterin → 2-Amino-4-hydroxy-6-hydroxymethyl-7,8-dihydropteridine + glycolaldehyde  (cytosol)
   Genes: 572264.4.70_7.peg

21. 2-amino-4-hydroxy-6-hydroxymethyldihydropteridine diphosphokinase, EC 2.7.6.3
   2-Amino-4-hydroxy-6-hydroxymethyl-7,8-dihydropteridine + ATP → 2-Amino-4-hydroxy-6-hydroxymethyl-7,8-dihydropteridine diphosphate + AMP + H+  (cytosol)
   Genes: 572264.4.71.peg

22. Meso-diaminopimelate D-dehydrogenase, EC 1.4.1.16
   meso-2,6-Diaminoheptanedioate + H2O + NADP+ ⇌ H+ + L-2-Amino-6-oxopimelate + NADPH + Ammonium  (cytosol)
   Genes: 572264.4.1359.peg

23. Dihydroneopterin triphosphate pyrophosphatase, EC 3.6.1.-
   7,8-dihydroneopterin 3-triphosphate(4-) + H2O → Dihydroneopterin monophosphate + H+ + Diphosphate  (cytosol)

24. Dihydroneopterin monophosphate dephosphorylase, EC 3.6.1.-
   Dihydroneopterin monophosphate + H2O → Dihydroneopterin + phosphate  (cytosol)

25. 5-Formethyltetrahydrofolate Cyclo-Ligase, EC 6.3.3.2
   5-formyltetrahydrofolate(2-) + ATP → ADP + 5,10-Methenyltetrahydrofolate + phosphate  (cytosol)
   Genes: WP_000366597.1 or WP_001206424.1 or AS54_RS22550

26. GTP 7, 8-8, 9-Dihydrolase, EC 3.5.4.16
   GTP + H2O → Formamidopyrimidine nucleoside triphosphate  (cytosol)
   Genes: AS54_RS08840 or (WP_000531406.1 or AS54_RS16300)

27. Formamidopyrimidine Nucleoside Triphosphate 7, 8-8, 9-Dihydrolase, EC 3.5.4.16
   Formamidopyrimidine nucleoside triphosphate + H2O → 2,5-Diaminopyrimidine nucleoside triphosphate + Formate + H+  (cytosol)
   Genes: AS54_RS08840 or (AS54_RS16300 or WP_000531406.1)

28. GTP 7, 8-8, 9-Dihydrolase, EC 3.5.4.16
   2,5-Diaminopyrimidine nucleoside triphosphate → 2,5-Diamino-6-(5-triphosphoryl-3,4-trihydroxy-2-oxopentyl)- amino-4-oxopyrimidine  (cytosol)
   Genes: AS54_RS08840 or (AS54_RS16300 or WP_000531406.1)

29. 2-Amino-4-Hydroxy-6- (Erythro-1, 2, 3-Trihydroxypropyl) Dihydropteridine Triphosphate 7, 8-8, 9-Dihydrolase, EC 3.5.4.16
   7,8-dihydroneopterin 3-triphosphate(4-) + H2O → 2,5-Diamino-6-(5-triphosphoryl-3,4-trihydroxy-2-oxopentyl)- amino-4-oxopyrimidine  (cytosol)
   Genes: AS54_RS08840 or (WP_000531406.1 or AS54_RS16300)

Subsystem: Folate metabolism